iHBEC (MSBIDynamics/HMPV-Host-VBOF), a genome-scale metabolic model of Homo sapiens: subsystems with one or two reactions
The model file names no subsystems; reactions are grouped by the subsystem or pathway that their identifiers have in BiGG, VMH, KEGG or MetaCyc, so a group may be only a fragment of its pathway.

Aromatic Acid Breakdown
1. Aldehyde dehydrogenase  3 4 dihydroxyphenylacetaldehyde  NAD, EC 1.2.1.5, 1.2.1.29, 1.2.1.3
   3,4-Dihydroxyphenylacetaldehyde + H2O + NAD+ → 3-4-Dihydroxyphenylacetate + 2 H+ + NADH  (cytosol)
   Genes: ALDH3B1 or ALDH3A1 or ALDH1A3 or ALDH3B2

Transport
1. D-alanine transport via proton symport
   D-Alanine [extracellular space] + H+ [extracellular space] ⇌ D-Alanine [cytosol] + H+ [cytosol]
   Genes: SLC36A1

Ascorbate and aldarate metabolism
1. Dehydroascorbate reductase
   Dehydroascorbate + H+ + NADPH → L-Ascorbate + NADP+  (cytosol)
   Genes: GLRX2 or GLRX2 or GLRX

Membrane Lipid Metabolism
1. Acetyl-CoA carboxylase, EC 6.4.1.2
   Acetyl-CoA + ATP + Bicarbonate → ADP + H+ + Malonyl CoA + Phosphate  (cytosol)
   Genes: ACACA or ACACA or (ACACA and ACACB) or (ACACB and ACACA) or ACACA or ACACA or (ACACB and ACACA) or (ACACB and ACACA) or ACACA or (ACACA and ACACB)

Fatty acid synthesis
1. Acetyl Coa carboxylase  mitochondrial, EC 6.4.1.2
   Acetyl-CoA + ATP + Bicarbonate → ADP + H+ + Malonyl CoA + Phosphate  (mitochondria)
   Genes: ACACB

Riboflavin metabolism
1. FAD diphosphatase, EC 3.6.1.18, 3.6.1.9
   FAD + H2O → AMP + FMN + 2 H+  (cytosol)
   Genes: ENPP1
2. Acid phosphatase (FMN), EC 3.1.3.102, 3.1.3.2
   FMN + H2O → Phosphate + Riboflavin  (cytosol)
   Genes: ACP1 or ACP1 or ACP1

Aminosugars metabolism
1. N acetylglucosamine 6 phosphate synthase, EC 2.3.1.4
   Acetyl-CoA + D-Glucosamine 6-phosphate → N-Acetyl-D-glucosamine 6-phosphate + CoA + H+  (cytosol)
   Genes: GNPNAT1
2. Phosphoacetylglucosamine mutase, EC 5.4.2.3
   N-Acetyl-D-glucosamine 6-phosphate ⇌ N-Acetyl-D-glucosamine 1-phosphate  (cytosol)
   Genes: PGM3

Murein Recycling
1. N-acetylglucosamine kinase, EC 2.7.1.59
   N-Acetyl-D-glucosamine + ATP → N-Acetyl-D-glucosamine 6-phosphate + ADP + H+  (cytosol)
   Genes: NAGK

Butanoate metabolism
1. Acyl-CoA dehydrogenase (butanoyl-CoA), mitochondrial, EC 1.3.99.3, 1.3.8.1, 1.3.99.-, 1.3.3.6, 1.3.8.7
   Butanoyl-CoA + FAD → Crotonoyl-CoA + FADH2  (mitochondria)
   Genes: ACADS or ACADM or ACAD8 or ACAD9 or ACAD10 or ACADSB or ACAD11
2. 3-Hydroxybutanoate:NAD+ oxidoreductase, mitochondria, EC 1.1.1.30
   (R)-3-Hydroxybutanoate + NAD+ ⇌ Acetoacetate + H+ + NADH  (mitochondria)
   Genes: BDH1 or BDH1 or BDH1

IMP Biosynthesis
1. Phosphoribosylaminoimidazole carboxylase, EC 4.1.1.21
   5-amino-1-(5-phospho-D-ribosyl)imidazole + CO2 ⇌ 5-amino-1-(5-phospho-D-ribosyl)imidazole-4-carboxylate + H+  (cytosol)
   Genes: PAICS

Heme Degradation
1. Heme oxygenase 1, EC 1.14.99.3
   5 H+ + 3 NADPH + 3 O2 + Protoheme → Biliverdin cytosol + Carbon monoxide + Fe2+ + 3 H2O + 3 NADP+  (cytosol)
   Genes: HMOX2 or HMOX1
2. Nad(p)h biliverdin reductase, EC 1.3.1.24
   Biliverdin cytosol + H+ + NADPH → Bilirubin cytosol + NADP+  (cytosol)
   Genes: BLVRB or BLVRA

Nucleotide Metabolism
1. CTP synthase  NH3, EC 6.3.4.2
   ATP + Ammonium + UTP → ADP + CTP + 2 H+ + Phosphate  (cytosol)
   Genes: CTPS1

Tyrosine, Tryptophan, and Phenylalanine Metabolism
1. Catalase A  peroxisomal, EC 1.11.1.21, 1.11.1.6
   2 Hydrogen peroxide → 2 H2O + O2  (peroxisome/glyoxysome)
   Genes: CAT
2. Tyrosine transaminase, EC 2.6.1.57, 2.6.1.5, 2.6.1.9, 2.6.1.1
   2-Oxoglutarate + L-Tyrosine ⇌ 3-(4-Hydroxyphenyl)pyruvate + L-Glutamate  (cytosol)
   Genes: GOT1

Pyrimidine Biosynthesis
1. Dihydoorotic acid dehydrogenase (quinone10)
   (S)-Dihydroorotate [cytosol] + Ubiquinone-10 [mitochondria] → Orotate [cytosol] + Ubiquinol-10 [mitochondria]
   Genes: DHODH

Tetrahydrobiopterin
1. Tetrahydrobiopterin-4a-carbinolamine dehydratase
   Tetrahydrobiopterin-4a-carbinolamine → 6,7-Dihydrobiopterin + H2O  (cytosol)
   Genes: PCBD1 or PCBD1
2. 6,7-dihydropteridine reductase, EC 1.5.1.34
   6,7-Dihydrobiopterin + H+ + NADH → NAD+ + Tetrahydrobiopterin  (cytosol)
   Genes: QDPR

Fatty Acid Degradation
1. Fatty acid  CoA ligase  tetradecanoate
   ATP + CoA + Tetradecanoate (n-C14:0) → AMP + Diphosphate + Tetradecanoyl-CoA (n-C14:0CoA)  (cytosol)
   Genes: ACSL3

Methane metabolism
1. Formate dehydrogenase, EC 1.2.1.2
   Formate + NAD+ → CO2 + NADH  (cytosol)
   Genes: ALDH1L1

Keratan sulfate degradation
1. Alpha-fucosidase, extracellular
   H2O + Keratan sulfate I → L-Fucose + Keratan sulfate I, degradation product 1  (extracellular space)
   Genes: FUCA2

Galactose metabolism
1. Galactose 1 phosphate uridylyltransferase, EC 2.7.7.10, 2.7.7.64
   Alpha-D-Galactose 1-phosphate + H+ + UTP ⇌ Diphosphate + UDPgalactose  (cytosol)
   Genes: GALT or GALT or GALT
2. B-galactosidase, extracellular, EC 3.2.1.23, 3.2.1.108
   H2O + Lactose → D-Galactose + D-Glucose  (extracellular space)
   Genes: LCT

Proline Metabolism
1. L glutamate 5 semialdehyde dehydratase  reversible  mitochondrial
   L-Glutamate 5-semialdehyde ⇌ 1-Pyrroline-5-carboxylate + H2O + H+  (mitochondria)

Glyoxylate Metabolism
1. Glycolate dehydrogenase (NADP), EC 1.1.1.79
   Glyoxylate + H+ + NADPH → Glycolate + NADP+  (cytosol)
   Genes: GRHPR

Nitrogen metabolism
1. Carboxylic acid dissociation
   CO2 + H2O ⇌ Carbonic acid  (cytosol)
   Genes: CA1 or CA13 or CA9 or CA12 or CA7 or CA14 or CA2 or CA12 or CA3 or CA4 or CA7

Anaplerotic Reactions
1. Malic enzyme (NADP), EC 1.1.1.40
   L-Malate + NADP+ → CO2 + NADPH + Pyruvate  (cytosol)
   Genes: ME1
2. Inorganic diphosphatase, EC 3.6.1.1
   H2O + Diphosphate → H+ + 2 Phosphate  (cytosol)
   Genes: PPA1

Tyr, Phe, Trp Biosynthesis
1. L-Phenylalanine,tetrahydrobiopterin:oxygen oxidoreductase (4-hydroxylating)
   O2 + L-Phenylalanine + Tetrahydrobiopterin → Tetrahydrobiopterin-4a-carbinolamine + L-Tyrosine  (cytosol)
   Genes: PAH

Transport, Glycosomal
1. Phosphate transporter, peroxisome
   Phosphate [cytosol] ⇌ Phosphate [peroxisome/glyoxysome]

(aminomethyl)phosphonate degradation
1. Inorganic diphosphatase, endoplasmic reticulum, EC 3.6.1.1
   H2O + Diphosphate → H+ + 2 Phosphate  (endoplasmic reticulum)
   Genes: G6PC3 or G6PC1 or G6PC2
2. Inorganic diphosphatase, nuclear, EC 3.6.1.1
   H2O + Diphosphate → H+ + 2 Phosphate  (nucleus)

CoA Biosynthesis
1. 4'-Phosphopantothenate:L-cysteine ligase, EC 6.3.2.5
   D-4'-Phosphopantothenate + ATP + L-Cysteine → N-((R)-4-Phosphopantothenoyl)-L-cysteine + AMP + H+ + Diphosphate  (cytosol)
   Genes: PPCS

Redox Metabolism
1. Peroxidase (multiple substrates), EC 1.11.1.7, 1.11.1.21, 1.11.1.6
   Hydrogen peroxide + Methanol → Formaldehyde + 2 H2O  (cytosol)
   Genes: EPX

Vitamin B6 metabolism
1. Pyridoxal dehydrogenase, EC 1.2.3.8
   H2O + O2 + Pyridoxal → 4-Pyridoxate + Hydrogen peroxide  (cytosol)
   Genes: AOX1